# Sulfur relay system - Actinoalloteichus sp. AHMU CJ021
KEGG pathway acta04122
Organism: Actinoalloteichus sp. AHMU CJ021 (Prokaryotes > Bacteria > Actinomycetota > Actinoalloteichus)
Projected from a reference pathway through KEGG orthologs, so not all of it need apply to this organism.
Only part of this genome's gene assignments is listed here.
Class: Genetic Information Processing > Folding, sorting and degradation

Ubiquitin and ubiquitin-like proteins (Ubls) are signalling messengers that control many cellular functions, such as cell proliferation, apoptosis, and DNA repair. It is suggested that Ub-protein modification evolved from prokaryotic sulfurtransfer systems. Molybdenum cofactor (Moco) and thiamin are sulfur-containing cofactors whose biosynthesis includes a key sulfur transfer step that uses unique sulfur carrier proteins, MoaD and ThiS. Ubiquitin, MoaD, and ThiS are all structurally related proteins whose C-termini are activated through adenylation by homologous E1-like enzymes. s2T biosynthesis may share similar chemistry with Moco and thiamin synthesis. In Saccharomyces cerevisiae, Urm1 and Uba4 function as part of a ubl protein conjugation system, though they have sequence homology to bacterial sulfur-transfer enzymes and the ability to function in sulfur transfer.

Genes
C1701_06575: tRNA 2-thiouridine(34) synthase MnmA [K00566; EC 2.8.1.13]
C1701_04960: sulfurtransferase [K01011; EC 2.8.1.1, 2.8.1.2]
C1701_12155: sulfurtransferase [K01011; EC 2.8.1.1, 2.8.1.2]
thiS (C1701_09095): sulfur carrier protein [K03154]
moaC (C1701_08895): cyclic pyranopterin monophosphate synthase MoaC [K03637; EC 4.6.1.17]
C1701_08845: GTP 3',8-cyclase MoaA [K03639; EC 4.1.99.22]
C1701_07295: adenylyltransferase/sulfurtransferase MoeZ [K21147; EC 2.7.7.80, 2.7.7.-, 2.8.1.11, 2.8.1.-]
cysM (C1701_06770): [CysO sulfur-carrier protein]-thiocarboxylate-dependent cysteine synthase [K21148; EC 2.5.1.113]
